nls_ecoli_cf_ColiPruned (nlarusstone/cf_fba): Pyruvate metabolism
Organism: an organism or community that the file does not name
7 reactions.
The model file names no subsystems; reactions are grouped by the subsystem or pathway that their identifiers have in BiGG, VMH, KEGG or MetaCyc, so a group may be only a fragment of its pathway.

- Acetate + ATP <-> Acetyl phosphate + ADP in the internal_Species. Acetate kinase (EC 2.7.2.1, 2.7.2.15), no gene assigned.
- Acetyl CoA + Phosphate <-> Acetyl phosphate + CoA in the internal_Species. Phosphotransacetylase (EC 2.3.1.8), no gene assigned.
- Ethanol + NAD+ <-> Acetaldehyde + H + Nicotinamide adenine dinucleotide reduced in the internal_Species. Alcohol dehydrogenase (ethanol) (EC 1.1.1.1, 1.1.1.71), no gene assigned.
- Acetaldehyde + CoA + NAD+ <-> Acetyl CoA + H + Nicotinamide adenine dinucleotide reduced in the internal_Species. Acetaldehyde dehydrogenase (acetylating) (EC 1.2.1.10), no gene assigned.
- D Lactate + NAD+ <-> H + Nicotinamide adenine dinucleotide reduced + Pyruvate in the internal_Species. D-lactate dehydrogenase (EC 1.1.1.28), no gene assigned.
- CoA + Pyruvate -> Acetyl CoA + Formate in the internal_Species. Pyruvate formate lyase (EC 2.3.1.54), no gene assigned.
- Formate + H -> CO2 + H2 in the internal_Species. Formate-hydrogen lyase, no gene assigned.